# Biosynthesis of cofactors - Ralstonia pickettii 12J (part 2 of 2)
KEGG pathway rpi01240
Organism: Ralstonia pickettii 12J (Prokaryotes > Bacteria > Betaproteobacteria > Ralstonia)
The steps and any description are KEGG's general ones. This genome's genes are matched to them by orthology.

[Pimeloyl-ACP biosynthesis, BioC-BioH pathway, malonyl-ACP => pimeloyl-ACP (module M00572, partly present)]
3. 3-Ketoglutaryl-[acp] methyl ester => 3-Hydroxyglutaryl-[acp] methyl ester. 3-Ketoglutaryl-[acp] methyl ester + NADPH + H+ <=> 3-Hydroxyglutaryl-[acp] methyl ester + NADP+ (R10116, EC 1.1.1.100). Catalysed by 3-oxoacyl-[acyl-carrier protein] reductase: Rpic_0416, Rpic_0917, Rpic_1138, Rpic_2383, Rpic_2567, Rpic_3842, Rpic_4773, Rpic_4824.
4. 3-Hydroxyglutaryl-[acp] methyl ester => Enoylglutaryl-[acp] methyl ester. 3-Hydroxyglutaryl-[acp] methyl ester <=> Enoylglutaryl-[acp] methyl ester + H2O (R10117, EC 4.2.1.59). Catalysed by 3-hydroxyacyl-[acyl-carrier-protein] dehydratase: Rpic_1289.
5. Enoylglutaryl-[acp] methyl ester => Glutaryl-[acp] methyl ester. Enoylglutaryl-[acp] methyl ester + NADPH + H+ <=> Glutaryl-[acp] methyl ester + NADP+ (R10118, EC 1.3.1.10). Catalysed by enoyl-[acyl-carrier protein] reductase I: Rpic_1013.
6. Glutaryl-[acp] methyl ester => 3-Ketopimeloyl-[acp] methyl ester. Glutaryl-[acp] methyl ester + Malonyl-[acyl-carrier protein] <=> 3-Ketopimeloyl-[acp] methyl ester + CO2 + Acyl-carrier protein (R10119, EC 2.3.1.179, 2.3.1.41). Catalysed by 3-oxoacyl-[acyl-carrier-protein] synthase I: Rpic_0303, Rpic_4771, Rpic_4775; 3-oxoacyl-[acyl-carrier-protein] synthase II: Rpic_0919, Rpic_4774.
7. 3-Ketopimeloyl-[acp] methyl ester => 3-Hydroxypimeloyl-[acp] methyl ester. 3-Ketopimeloyl-[acp] methyl ester + NADPH + H+ <=> 3-Hydroxypimeloyl-[acp] methyl ester + NADP+ (R10120, EC 1.1.1.100). Catalysed by 3-oxoacyl-[acyl-carrier protein] reductase: Rpic_0416, Rpic_0917, Rpic_1138, Rpic_2383, Rpic_2567, Rpic_3842, Rpic_4773, Rpic_4824.
8. 3-Hydroxypimeloyl-[acp] methyl ester => Enoylpimeloyl-[acp] methyl ester. 3-Hydroxypimeloyl-[acp] methyl ester <=> Enoylpimeloyl-[acp] methyl ester + H2O (R10121, EC 4.2.1.59). Catalysed by 3-hydroxyacyl-[acyl-carrier-protein] dehydratase: Rpic_1289.
9. Enoylpimeloyl-[acp] methyl ester => Pimeloyl-[acyl-carrier protein] methyl ester. Enoylpimeloyl-[acp] methyl ester + NADPH + H+ <=> Pimeloyl-[acyl-carrier protein] methyl ester + NADP+ (R10122, EC 1.3.1.10). Catalysed by enoyl-[acyl-carrier protein] reductase I: Rpic_1013.
10. Pimeloyl-[acyl-carrier protein] methyl ester => Pimeloyl-[acyl-carrier protein]. Reaction R09725. No gene is listed for this step.

[Riboflavin biosynthesis, plants and bacteria, GTP => riboflavin/FMN/FAD (module M00125, partly present)]
1. GTP => 2,5-Diamino-6-(5-phospho-D-ribosylamino)pyrimidin-4(3H)-one. GTP + 4 H2O <=> Formate + 2,5-Diamino-6-(5-phospho-D-ribosylamino)pyrimidin-4(3H)-one + 2 Orthophosphate (R00425, EC 3.5.4.25). Catalysed by 3,4-dihydroxy 2-butanone 4-phosphate synthase / GTP cyclohydrolase II: Rpic_0662.
2. 2,5-Diamino-6-(5-phospho-D-ribosylamino)pyrimidin-4(3H)-one => 5-Amino-6-(5'-phosphoribosylamino)uracil. 2,5-Diamino-6-(5-phospho-D-ribosylamino)pyrimidin-4(3H)-one + H2O <=> 5-Amino-6-(5'-phosphoribosylamino)uracil + Ammonia (R03459, EC 3.5.4.26). Catalysed by diaminohydroxyphosphoribosylaminopyrimidine deaminase / 5-amino-6-(5-phosphoribosylamino)uracil reductase: Rpic_0664.
3. 5-Amino-6-(5'-phosphoribosylamino)uracil => 5-Amino-6-(5'-phospho-D-ribitylamino)uracil. 5-Amino-6-(5'-phospho-D-ribitylamino)uracil + NADP+ <=> 5-Amino-6-(5'-phosphoribosylamino)uracil + NADPH + H+ (R03458, EC 1.1.1.193). Catalysed by diaminohydroxyphosphoribosylaminopyrimidine deaminase / 5-amino-6-(5-phosphoribosylamino)uracil reductase: Rpic_0664.
4. 5-Amino-6-(5'-phospho-D-ribitylamino)uracil => 5-Amino-6-(1-D-ribitylamino)uracil. Reaction R07280. No gene is listed for this step.
5. New starting compound: D-Ribulose 5-phosphate => L-3,4-Dihydroxybutan-2-one 4-phosphate. D-Ribulose 5-phosphate <=> L-3,4-Dihydroxybutan-2-one 4-phosphate + Formate (R07281, EC 4.1.99.12). Catalysed by 3,4-dihydroxy 2-butanone 4-phosphate synthase: Rpic_4191; 3,4-dihydroxy 2-butanone 4-phosphate synthase / GTP cyclohydrolase II: Rpic_0662.
6. 5-Amino-6-(1-D-ribitylamino)uracil + L-3,4-Dihydroxybutan-2-one 4-phosphate => 6,7-Dimethyl-8-(D-ribityl)lumazine. 5-Amino-6-(1-D-ribitylamino)uracil + L-3,4-Dihydroxybutan-2-one 4-phosphate <=> 6,7-Dimethyl-8-(D-ribityl)lumazine + 2 H2O + Orthophosphate (R04457, EC 2.5.1.78). Catalysed by 6,7-dimethyl-8-ribityllumazine synthase: Rpic_0661.
7. 6,7-Dimethyl-8-(D-ribityl)lumazine => Riboflavin. 2 6,7-Dimethyl-8-(D-ribityl)lumazine <=> Riboflavin + 5-Amino-6-(1-D-ribitylamino)uracil (R00066, EC 2.5.1.9). Catalysed by riboflavin synthase: Rpic_0663.
8. Riboflavin => FMN. ATP + Riboflavin <=> ADP + FMN (R00549, EC 2.7.1.26). Catalysed by riboflavin kinase / FMN adenylyltransferase: Rpic_2725.
9. FMN => FAD. ATP + FMN <=> Diphosphate + FAD (R00161, EC 2.7.7.2). Catalysed by riboflavin kinase / FMN adenylyltransferase: Rpic_2725.

[Ubiquinone biosynthesis, prokaryotes, chorismate (+ polyprenyl-PP) => ubiquinol (module M00117, partly present)]
1. Chorismate <=> 4-Hydroxybenzoate. Reaction R01302 (Rpic_3024), as in step 1 of module M00989.
2. 4-Hydroxybenzoate + all-trans-Polyprenyl diphosphate => 4-Hydroxy-3-polyprenylbenzoate. Reaction R05000 (Rpic_2921), as in step 2 of module M00989.
3. 4-Hydroxy-3-polyprenylbenzoate => 2-Polyprenylphenol. Reaction R04985 (Rpic_0657, Rpic_3151), as in step 3 of module M00989.
4. 2-Polyprenylphenol => 2-Polyprenyl-6-hydroxyphenol. Reaction R08768. No gene is listed for this step.
5. 2-Polyprenyl-6-hydroxyphenol => 2-Polyprenyl-6-methoxyphenol. Reaction R08769 (Rpic_0768), as in step 5 of module M00989.
6. 2-Polyprenyl-6-methoxyphenol => 2-Methoxy-6-all-trans-polyprenyl-1,4-benzoquinol. 2-Polyprenyl-6-methoxyphenol + Oxygen <=> 2-Methoxy-6-all-trans-polyprenyl-1,4-benzoquinol + H2O (R12658, EC 1.14.13.-). Catalysed by 2-octaprenyl-6-methoxyphenol hydroxylase: Rpic_0384.
7. 2-Methoxy-6-all-trans-polyprenyl-1,4-benzoquinol => 5-Methoxy-2-methyl-3-(all-trans-polyprenyl)benzene-1,4-diol. Reaction R09737 (Rpic_0333), as in step 7 of module M00989.
8. 5-Methoxy-2-methyl-3-(all-trans-polyprenyl)benzene-1,4-diol => 3-Demethylubiquinol. 5-Methoxy-2-methyl-3-(all-trans-polyprenyl)benzene-1,4-diol + Reduced acceptor + Oxygen <=> 3-Demethylubiquinol + Acceptor + H2O (R12067, EC 1.14.99.60). Catalysed by 3-demethoxyubiquinol 3-hydroxylase: Rpic_3099.
9. 3-Demethylubiquinol => Ubiquinol. Reaction R12657 (Rpic_0768), as in step 9 of module M00989.

[De novo pyrimidine biosynthesis, glutamine (+ PRPP) => UMP (module M00051, partly present)]
1. L-Glutamine => Carbamoyl phosphate. 2 ATP + L-Glutamine + HCO3- + H2O <=> 2 ADP + Orthophosphate + L-Glutamate + Carbamoyl phosphate (R00575, EC 6.3.5.5). Catalysed by carbamoyl-phosphate synthase large subunit: Rpic_2034; carbamoyl-phosphate synthase small subunit: Rpic_2036.
2. Carbamoyl phosphate => N-Carbamoyl-L-aspartate. Carbamoyl phosphate + L-Aspartate <=> Orthophosphate + N-Carbamoyl-L-aspartate (R01397, EC 2.1.3.2). Catalysed by aspartate carbamoyltransferase catalytic subunit: Rpic_0622.
3. N-Carbamoyl-L-aspartate => (S)-Dihydroorotate. (S)-Dihydroorotate + H2O <=> N-Carbamoyl-L-aspartate (R01993, EC 3.5.2.3). Catalysed by dihydroorotase: Rpic_0363, Rpic_0623.
4. (S)-Dihydroorotate => Orotate. (S)-Dihydroorotate + Quinone <=> Orotate + Hydroquinone (R01868, EC 1.3.5.2). Catalysed by dihydroorotate dehydrogenase: Rpic_1928.
5. Orotate + 5-Phospho-alpha-D-ribose 1-diphosphate => Orotidine 5'-phosphate. Orotidine 5'-phosphate + Diphosphate <=> Orotate + 5-Phospho-alpha-D-ribose 1-diphosphate (R01870, EC 2.4.2.10). Catalysed by orotate phosphoribosyltransferase: Rpic_0041.
6. Orotidine 5'-phosphate => UMP. Orotidine 5'-phosphate <=> UMP + CO2 (R00965, EC 4.1.1.23). Catalysed by orotidine-5'-phosphate decarboxylase: Rpic_3018.

[NAD biosynthesis, tryptophan => quinolinate => NAD (module M00912, partly present)]
1. L-Tryptophan => L-Formylkynurenine. L-Tryptophan + Oxygen <=> L-Formylkynurenine (R00678, EC 1.13.11.11). Catalysed by tryptophan 2,3-dioxygenase: Rpic_0708.
2. L-Formylkynurenine => L-Kynurenine. L-Formylkynurenine + H2O <=> Formate + L-Kynurenine (R01959, EC 3.5.1.9). Catalysed by arylformamidase: Rpic_0710.
3. L-Kynurenine => 3-Hydroxy-L-kynurenine. Reaction R01960. No gene is listed for this step.
4. 3-Hydroxy-L-kynurenine => 3-Hydroxyanthranilate. 3-Hydroxy-L-kynurenine + H2O <=> 3-Hydroxyanthranilate + L-Alanine (R02668, EC 3.7.1.3). Catalysed by kynureninase: Rpic_0709.
5. 3-Hydroxyanthranilate => 2-Amino-3-carboxymuconate semialdehyde. Reaction R02665. No gene is listed for this step.
6. 2-Amino-3-carboxymuconate semialdehyde => Quinolinate. Quinolinate + H2O <=> 2-Amino-3-carboxymuconate semialdehyde (R04293). Non-enzymatic.
7. Quinolinate => Nicotinate D-ribonucleotide. Reaction R03348 (Rpic_2716), as in step 3 of module M00115.
8. Nicotinate D-ribonucleotide => Deamino-NAD+. Reaction R03005 (Rpic_2391), as in step 4 of module M00115.
9. Deamino-NAD+ => NAD+. Reaction R00257 (Rpic_2562), as in step 5 of module M00115.

[Thiamine biosynthesis, prokaryotes, AIR (+ DXP/glycine) => TMP/TPP (module M00895, partly present)]
1. Sulfur-carrier protein => Adenylyl-[sulfur-carrier protein]. Reaction R07459. No gene is listed for this step.
2. Adenylyl-[sulfur-carrier protein] => Thiocarboxy-[sulfur-carrier protein]. Reaction R07461. No gene is listed for this step.
3. New starting compound: Glycine => Iminoglycine. Glycine + Oxygen <=> Iminoglycine + Hydrogen peroxide (R07463, EC 1.4.3.19). Catalysed by glycine oxidase: Rpic_3643.
4. 1-Deoxy-D-xylulose 5-phosphate + Iminoglycine + Thiocarboxy-[sulfur-carrier protein] => 2-[(2R,5Z)-2-Carboxy-4-methylthiazol-5(2H)-ylidene]ethyl phosphate. 1-Deoxy-D-xylulose 5-phosphate + Iminoglycine + Thiocarboxy-[sulfur-carrier protein] <=> 2-[(2R,5Z)-2-Carboxy-4-methylthiazol-5(2H)-ylidene]ethyl phosphate + Sulfur-carrier protein + 2 H2O (R10247, EC 2.8.1.10). Catalysed by thiazole synthase: Rpic_3645.
5. 2-[(2R,5Z)-2-Carboxy-4-methylthiazol-5(2H)-ylidene]ethyl phosphate => 2-(2-Carboxy-4-methylthiazol-5-yl)ethyl phosphate. Reaction R09977. No gene is listed for this step.
6. New starting compound: Aminoimidazole ribotide => 4-Amino-2-methyl-5-(phosphooxymethyl)pyrimidine. Aminoimidazole ribotide + S-Adenosyl-L-methionine <=> 4-Amino-2-methyl-5-(phosphooxymethyl)pyrimidine + 5'-Deoxyadenosine + L-Methionine + Formate + CO (R03472, EC 4.1.99.17). Catalysed by phosphomethylpyrimidine synthase: Rpic_3642.
7. 4-Amino-2-methyl-5-(phosphooxymethyl)pyrimidine => 4-Amino-5-hydroxymethyl-2-methylpyrimidine diphosphate. ATP + 4-Amino-2-methyl-5-(phosphooxymethyl)pyrimidine <=> ADP + 4-Amino-5-hydroxymethyl-2-methylpyrimidine diphosphate (R04509, EC 2.7.4.7). Catalysed by hydroxymethylpyrimidine/phosphomethylpyrimidine kinase: Rpic_3651.
8. 4-Amino-5-hydroxymethyl-2-methylpyrimidine diphosphate + 2-(2-Carboxy-4-methylthiazol-5-yl)ethyl phosphate => Thiamin monophosphate. 4-Amino-5-hydroxymethyl-2-methylpyrimidine diphosphate + 2-(2-Carboxy-4-methylthiazol-5-yl)ethyl phosphate <=> Thiamin monophosphate + Diphosphate + CO2 (R10712, EC 2.5.1.3). Catalysed by thiamine-phosphate pyrophosphorylase: Rpic_3646.
9. Thiamin monophosphate => Thiamin diphosphate. ATP + Thiamin monophosphate <=> ADP + Thiamin diphosphate (R00617, EC 2.7.4.16). Catalysed by thiamine-monophosphate kinase: Rpic_3014.

[Pyridoxal phosphate biosynthesis, erythrose-4P => pyridoxal-P (module M00124, partly present)]
1. D-Erythrose 4-phosphate <=> 4-Phospho-D-erythronate. Reaction R01825. No gene is listed for this step.
2. 4-Phospho-D-erythronate <=> 2-Oxo-3-hydroxy-4-phosphobutanoate. Reaction R04210. No gene is listed for this step.
3. 2-Oxo-3-hydroxy-4-phosphobutanoate <=> O-Phospho-4-hydroxy-L-threonine. O-Phospho-4-hydroxy-L-threonine + 2-Oxoglutarate <=> 2-Oxo-3-hydroxy-4-phosphobutanoate + L-Glutamate (R05085, EC 2.6.1.52). Catalysed by phosphoserine aminotransferase: Rpic_0773.
4. O-Phospho-4-hydroxy-L-threonine => 2-Amino-3-oxo-4-phosphonooxybutyrate. O-Phospho-4-hydroxy-L-threonine + NAD+ <=> 2-Amino-3-oxo-4-phosphonooxybutyrate + NADH + H+ (R05681, EC 1.1.1.262). Catalysed by 4-hydroxythreonine-4-phosphate dehydrogenase: Rpic_0393.
5. 2-Amino-3-oxo-4-phosphonooxybutyrate => 3-Amino-2-oxopropyl phosphate. 2-Amino-3-oxo-4-phosphonooxybutyrate <=> 3-Amino-2-oxopropyl phosphate + CO2 (R07406, EC 1.1.1.262). Catalysed by 4-hydroxythreonine-4-phosphate dehydrogenase: Rpic_0393.
6. 3-Amino-2-oxopropyl phosphate => Pyridoxine phosphate. 3-Amino-2-oxopropyl phosphate + 1-Deoxy-D-xylulose 5-phosphate <=> Pyridoxine phosphate + Orthophosphate + 2 H2O (R05838, EC 2.6.99.2). Catalysed by pyridoxine 5-phosphate synthase: Rpic_0931.
7. Pyridoxine phosphate => Pyridoxal phosphate. Pyridoxine phosphate + Oxygen <=> Hydrogen peroxide + Pyridoxal phosphate (R00278, EC 1.4.3.5). Catalysed by pyridoxamine 5'-phosphate oxidase: Rpic_0717.

[C1-unit interconversion, prokaryotes (module M00140, partly present)]
1. Tetrahydrofolate => 5,10-Methylenetetrahydrofolate. 5,10-Methylenetetrahydrofolate + Glycine + H2O <=> Tetrahydrofolate + L-Serine (R00945, EC 2.1.2.1). Catalysed by glycine hydroxymethyltransferase: Rpic_0678.
2. 5,10-Methylenetetrahydrofolate <=> 5,10-Methenyltetrahydrofolate. 5,10-Methylenetetrahydrofolate + NADP+ <=> 5,10-Methenyltetrahydrofolate + NADPH (R01220, EC 1.5.1.5). Catalysed by methylenetetrahydrofolate dehydrogenase (NADP+) / methenyltetrahydrofolate cyclohydrolase: Rpic_1950.
3. 5,10-Methenyltetrahydrofolate <=> 10-Formyltetrahydrofolate. 5,10-Methenyltetrahydrofolate + H2O <=> 10-Formyltetrahydrofolate + H+ (R01655, EC 3.5.4.9). Catalysed by methylenetetrahydrofolate dehydrogenase (NADP+) / methenyltetrahydrofolate cyclohydrolase: Rpic_1950.
4. 10-Formyltetrahydrofolate => Tetrahydrofolate. Reaction R00943. No gene is listed for this step.

[Further reactions]
Uroporphyrinogen III => Precorrin 2. 2 S-Adenosyl-L-methionine + Uroporphyrinogen III <=> 2 S-Adenosyl-L-homocysteine + Precorrin 2 (R03194, EC 2.1.1.107). Catalysed by uroporphyrin-III C-methyltransferase: Rpic_2684; uroporphyrinogen III methyltransferase / synthase: Rpic_2570.
Sirohydrochlorin => Cobalt-sirohydrochlorin. Sirohydrochlorin + Cobalt ion <=> Cobalt-sirohydrochlorin + 2 H+ (R05807, EC 4.99.1.3). Catalysed by sirohydrochlorin cobaltochelatase: Rpic_2682.
Demethylmenaquinol => Menaquinol. Demethylmenaquinol + S-Adenosyl-L-methionine <=> Menaquinol + S-Adenosyl-L-homocysteine (R09736, EC 2.1.1.163). Catalysed by demethylmenaquinone methyltransferase / 2-methoxy-6-polyprenyl-1,4-benzoquinol methylase: Rpic_0333.
Coproporphyrin III => Fe-coproporphyrin III. Fe-coproporphyrin III + 2 H+ <=> Coproporphyrin III + Fe2+ (R11329, EC 4.99.1.9). Catalysed by protoporphyrin/coproporphyrin ferrochelatase: Rpic_2877.
D-Glucose 1-phosphate => UDP-glucose. UTP + D-Glucose 1-phosphate <=> Diphosphate + UDP-glucose (R00289, EC 2.7.7.9). Catalysed by UTP--glucose-1-phosphate uridylyltransferase: Rpic_2442, Rpic_3786.
UDP-glucose => UDP-glucuronate. UDP-glucose + H2O + 2 NAD+ <=> UDP-glucuronate + 2 NADH + 2 H+ (R00286, EC 1.1.1.22). Catalysed by UDPglucose 6-dehydrogenase: Rpic_0783.
L-Gulonate => L-Gulono-1,4-lactone. L-Gulono-1,4-lactone + H2O <=> L-Gulonate (R02933, EC 3.1.1.17). Catalysed by gluconolactonase: Rpic_3985, Rpic_4042.
Thiamin monophosphate => Thiamine. Thiamin monophosphate + H2O <=> Thiamine + Orthophosphate (R02135, EC 3.1.3.1). Catalysed by alkaline phosphatase: Rpic_3653, Rpic_3654.
(2R)-O-Phospho-3-sulfolactate => (2R)-3-Sulfolactate. (2R)-O-Phospho-3-sulfolactate + H2O <=> (2R)-3-Sulfolactate + Orthophosphate (R05789, EC 3.1.3.71). Catalysed by 2-phosphosulfolactate phosphatase: Rpic_1101.
3-Aminopropanal => beta-Alanine. 3-Aminopropanal + NAD+ + H2O <=> beta-Alanine + NADH + H+ (R00904, EC 1.2.1.3). Catalysed by aldehyde dehydrogenase (NAD+): Rpic_1338, Rpic_2566.
8-Amino-7-(carboxyamino)nonanoate => Dethiobiotin. 8-Amino-7-(carboxyamino)nonanoate + ATP <=> Dethiobiotin + ADP + Orthophosphate (R12934, EC 6.3.3.3). Catalysed by dethiobiotin synthetase: Rpic_1373.
Chorismate => 4-Amino-4-deoxychorismate. Chorismate + L-Glutamine <=> 4-Amino-4-deoxychorismate + L-Glutamate (R01716, EC 2.6.1.85). Catalysed by para-aminobenzoate synthetase / 4-amino-4-deoxychorismate lyase: Rpic_2868.
4-Amino-4-deoxychorismate => 4-Aminobenzoate. 4-Amino-4-deoxychorismate <=> 4-Aminobenzoate + Pyruvate (R05553, EC 4.1.3.38). Catalysed by para-aminobenzoate synthetase / 4-amino-4-deoxychorismate lyase: Rpic_2868.
Phylloquinone => Phylloquinol. Phylloquinone + NADH + H+ <=> Phylloquinol + NAD+ (R03816, EC 1.6.5.2). Catalysed by NAD(P)H dehydrogenase (quinone): Rpic_3903; NAD(P)H dehydrogenase (quinone): Rpic_1995, Rpic_2405.
Heme => Heme O. Heme + H2O + trans,trans-Farnesyl diphosphate <=> Heme O + Diphosphate (R07411, EC 2.5.1.141). Catalysed by heme o synthase: Rpic_0228.
Heme O => Heme A. Heme O + H2O + 2 Acceptor <=> Heme A + 2 Reduced acceptor (R07412, EC 1.17.99.9). Catalysed by heme a synthase: Rpic_0227.
GTP => 7,8-Dihydroneopterin 3'-triphosphate. GTP + H2O <=> 7,8-Dihydroneopterin 3'-triphosphate + Formate (R00424, EC 3.5.4.16). Catalysed by GTP cyclohydrolase IB: Rpic_2425.
7,8-Dihydroneopterin 3'-triphosphate => 6-Pyruvoyltetrahydropterin. 7,8-Dihydroneopterin 3'-triphosphate <=> 6-Pyruvoyltetrahydropterin + Triphosphate (R04286, EC 4.2.3.12). Catalysed by 6-pyruvoyltetrahydropterin/6-carboxytetrahydropterin synthase: Rpic_1330.
4-Methyl-5-(2-phosphooxyethyl)thiazole + 4-Amino-5-hydroxymethyl-2-methylpyrimidine diphosphate => Thiamin monophosphate. 4-Amino-5-hydroxymethyl-2-methylpyrimidine diphosphate + 4-Methyl-5-(2-phosphooxyethyl)thiazole <=> Diphosphate + Thiamin monophosphate (R03223, EC 2.5.1.3). Catalysed by thiamine-phosphate pyrophosphorylase: Rpic_3646.
Menaquinone => Menaquinol. Menaquinone + H+ + NADH <=> Menaquinol + NAD+ (R02964, EC 1.6.5.2). Catalysed by NAD(P)H dehydrogenase (quinone): Rpic_3903; NAD(P)H dehydrogenase (quinone): Rpic_1995, Rpic_2405.
NAD+ => NADP+. ATP + NAD+ <=> ADP + NADP+ (R00104, EC 2.7.1.23). Catalysed by NAD+ kinase: Rpic_2887.
Dihydrofolate <=> Folate. Dihydrofolate + NAD+ <=> Folate + NADH + H+ (R02235, EC 1.5.1.3). Catalysed by dihydrofolate reductase: Rpic_0817.
Folate => Tetrahydrofolate. Tetrahydrofolate + 2 NAD+ <=> Folate + 2 NADH + 2 H+ (R00937, EC 1.5.1.3). Catalysed by dihydrofolate reductase: Rpic_0817.
Tetrahydrofolate <=> THF-L-glutamate. ATP + Tetrahydrofolate + L-Glutamate <=> ADP + Orthophosphate + THF-L-glutamate (R00942, EC 6.3.2.17). Catalysed by dihydrofolate synthase / folylpolyglutamate synthase: Rpic_2133.
Folate => Tetrahydrofolate. Tetrahydrofolate + 2 NADP+ <=> Folate + 2 NADPH + 2 H+ (R00940, EC 1.5.1.3). Catalysed by dihydrofolate reductase: Rpic_0817.
Dihydrofolate <=> Folate. Dihydrofolate + NADP+ <=> Folate + NADPH + H+ (R02236, EC 1.5.1.3). Catalysed by dihydrofolate reductase: Rpic_0817.
4-Amino-5-hydroxymethyl-2-methylpyrimidine => 4-Amino-2-methyl-5-(phosphooxymethyl)pyrimidine. ATP + 4-Amino-5-hydroxymethyl-2-methylpyrimidine <=> ADP + 4-Amino-2-methyl-5-(phosphooxymethyl)pyrimidine (R03471, EC 2.7.1.49). Catalysed by hydroxymethylpyrimidine/phosphomethylpyrimidine kinase: Rpic_3651.
Enzyme N6-(dihydrolipoyl)lysine <=> Enzyme N6-(lipoyl)lysine. Enzyme N6-(dihydrolipoyl)lysine + NAD+ <=> Enzyme N6-(lipoyl)lysine + NADH + H+ (R07618, EC 1.8.1.4). Catalysed by dihydrolipoyl dehydrogenase: Rpic_1099, Rpic_1944.
L-Methionine => S-Adenosyl-L-methionine. Orthophosphate + Diphosphate + S-Adenosyl-L-methionine <=> ATP + L-Methionine + H2O (R00177, EC 2.5.1.6). Catalysed by S-adenosylmethionine synthetase: Rpic_0036, Rpic_1694.
Nicotinamide => Nicotinate. Nicotinamide + H2O <=> Nicotinate + Ammonia (R01268, EC 3.5.1.19). Catalysed by nicotinamidase/pyrazinamidase: Rpic_1446.
Nicotinate => Nicotinate D-ribonucleotide. Nicotinate D-ribonucleotide + Diphosphate + ADP + Orthophosphate <=> Nicotinate + 5-Phospho-alpha-D-ribose 1-diphosphate + ATP + H2O + H+ (R01724, EC 6.3.4.21). Catalysed by nicotinate phosphoribosyltransferase: Rpic_0896, Rpic_4654.
Cob(I)alamin => Cobamide coenzyme. ATP + Cob(I)alamin <=> Triphosphate + Cobamide coenzyme (R01492, EC 2.5.1.17). Catalysed by cob(I)alamin adenosyltransferase: Rpic_2899; cob(I)alamin adenosyltransferase: Rpic_2664.
3-(4-Hydroxyphenyl)pyruvate => Homogentisate. 3-(4-Hydroxyphenyl)pyruvate + Oxygen <=> Homogentisate + CO2 (R02521, EC 1.13.11.27). Catalysed by 4-hydroxyphenylpyruvate dioxygenase: Rpic_3388, Rpic_4300.
L-Cysteine => [Enzyme]-S-sulfanylcysteine. [Enzyme]-cysteine + L-Cysteine <=> [Enzyme]-S-sulfanylcysteine + L-Alanine (R07460, EC 2.8.1.7). Catalysed by cysteine desulfurase: Rpic_0884, Rpic_2002.
7,8-Dihydrobiopterin => Tetrahydrobiopterin. Tetrahydrobiopterin + NADP+ <=> 7,8-Dihydrobiopterin + NADPH + H+ (R11765, EC 1.5.1.3). Catalysed by dihydrofolate reductase: Rpic_0817.
THF-polyglutamate <=> THF-polyglutamate. ATP + THF-polyglutamate(n) + L-Glutamate <=> ADP + Orthophosphate + THF-polyglutamate(n+1) (R04241, EC 6.3.2.17). Catalysed by dihydrofolate synthase / folylpolyglutamate synthase: Rpic_2133.

[Other genes on the map]
Rpic_2111: conserved hypothetical protein [K24843]
Rpic_4662: conserved hypothetical protein [K24843]

[Modules complete in this genome]
Tetrahydrofolate biosynthesis, GTP => THF (M00126)
Adenine ribonucleotide biosynthesis, IMP => ADP,ATP (M00049)
Pyrimidine ribonucleotide biosynthesis, UMP => UDP/UTP,CDP/CTP (M00052)
NAD biosynthesis, aspartate => quinolinate => NAD (M00115)
Glutathione biosynthesis, glutamate => glutathione (M00118)
Pantothenate biosynthesis, valine/L-aspartate => pantothenate (M00119)
Coenzyme A biosynthesis, pantothenate => CoA (M00120)
Heme biosynthesis, plants and bacteria, glutamate => heme (M00121)
Cobalamin biosynthesis, cobyrinate a,c-diamide => cobalamin (M00122)
Biotin biosynthesis, pimeloyl-ACP/CoA => biotin (M00123)
Lipoic acid biosynthesis, plants and bacteria, octanoyl-ACP => dihydrolipoyl-E2/H (M00881)
Molybdenum cofactor biosynthesis, GTP => molybdenum cofactor (M00880)
Ubiquinone biosynthesis, O2-independent, prokaryotes, chorismate (+ polyprenyl-PP) => ubiquinol (M00989)
